AGORA2 Enterococcus faecalis B2277: Pyrimidine catabolism
Organism: Enterococcus faecalis B2277
16 reactions and 12 genes.

reaction | equation | compartment | EC | gene rule | PMID
Cytosine Deaminase | cytosine + Water + proton => Ammonium + uracil | cytosol | 3.5.4.1 | SOE_RS08470 or SOE_RS20025 or SOE_RS20080 or SOE_RS08465 | -
Pyrimidine-Nucleoside Phosphorylase (Uracil) | hydrogenphosphate + Uridine <=> alpha-D-Ribose 1-phosphate + uracil | cytosol | 2.4.2.2, 2.4.2.3 | SOE_RS04845 | -
pyrimidine nucleoside phosphorylase cytosine | cytosine + alpha-D-Ribose 1-phosphate <=> Cytidine + hydrogenphosphate | cytosol | 2.4.2.2 | SOE_RS04845 | -
Cytidine Deaminase | Cytidine + Water + proton => Ammonium + Uridine | cytosol | 3.5.4.5 | SOE_RS04855 | -
DCMP Deaminase | dCMP + Water + proton <=> dUMP + Ammonium | cytosol | 3.5.4.12 | SOE_RS14865 | -
5-Nucleotidase (dUMP) | dUMP + Water => Deoxyuridine + hydrogenphosphate | cytosol | 3.1.3.5, 3.1.3.89 | SOE_RS04510 | -
NAD dependent dihydoorotic acid dehydrogenase | (S)-dihydroorotate + Nicotinamide adenine dinucleotide => proton + Nicotinamide adenine dinucleotide - reduced + Orotate | cytosol | - | 1157386.3.1737_11.peg or 1157386.3.1738_10.peg | -
Dihydropyrimidinase (5, 6-Dihydrouracil) | 5,6-dihydrouracil + Water => N-carbamoyl-beta-alaninate + proton | cytosol | 3.5.2.2 | SOE_RS15315 | -
Dihydropyrimidinase (Dihydrothymine) | 5,6-dihydrothymine + Water => 3-Ureidoisobutyrate + proton | cytosol | 3.5.2.2 | SOE_RS15315 | -
DUTP Diphosphatase | dUTP + Water => dUMP + proton + Diphosphate | cytosol | 3.6.1.-, 3.6.1.23, 3.6.1.9 | SOE_RS04405 | -
5-Methylcytosine aminohydrolase | 5-Methylcytosine + Water + proton => Ammonium + Thymine | cytosol | 3.5.4.1 | SOE_RS08465 or SOE_RS08470 or SOE_RS20025 or SOE_RS20080 | -
5-Nucleotidase (UMP) | Water + UMP => hydrogenphosphate + Uridine | cytosol | 3.1.3.5 | SOE_RS04510 | -
5-Nucleotidase (dCMP) | dCMP + Water => Deoxycytidine + hydrogenphosphate | cytosol | 3.1.3.5, 3.1.3.89 | SOE_RS04510 | -
Deoxycytidine Deaminase | Deoxycytidine + Water + proton => Deoxyuridine + Ammonium | cytosol | 3.5.4.5 | SOE_RS04855 | -
5-Nucleotidase (CMP) | CMP + Water => Cytidine + hydrogenphosphate | cytosol | 3.1.3.5, 3.1.3.91 | SOE_RS04510 | -
5-Nucleotidase (dTMP) | dTMP + Water => hydrogenphosphate + Thymidine | cytosol | 3.1.3.35, 3.1.3.5, 3.1.3.89 | SOE_RS04510 | -